Others in Salmonella enterica subsp enterica serovar Enteritidis str 629163
Subsystem of AGORA2 Salmonella enterica subsp enterica serovar Enteritidis str 629163, a genome-scale metabolic model of Salmonella enterica subsp enterica serovar Enteritidis str 629163, version 2.01. It holds 8 reactions and 11 genes.

reaction | equation | compartment | EC | gene rule | PMID
CRNCDH: Carnityl-CoA dehydratse | L-Carnitinyl-CoA <-> crotonobetainyl-CoA + H2O | cytosol | 4.2.1.149 | SEEE9163_RS33490 or WP_000004387.1 | -
DHBS: 2,3-dihydroxybenzoate adenylate synthase | 2,3-Dihydroxybenzoate + ATP + H+ -> (2,3-Dihydroxybenzoyl)adenylate + Diphosphate | cytosol | 2.7.7.58 | SEEE9163_RS32210 | -
MALDC: Malonate decarboxylase | Malonate + H+ -> Acetate + CO2 | cytosol | 4.1.1.89 | WP_000679050.1 and unknown genes | -
PARGIH: Protein arginine iminohydrolase | L-Arginyl-Protein + H2O + H+ <-> Ammonium + Protein L-citrulline | cytosol | - | SEEE9163_RS31860 | -
PRODTHLOX: NADPH protein-disulfide oxidoreductase | NADP+ + Protein dithiol <-> H+ + NADPH + Protein disulfide | cytosol | - | SEEE9163_RS30055 | -
TCBO: Tricarballylate oxidase | Ubiquinone-8 + Tricarballylate -> cis-Aconitate + Ubiquinol-8 | cytosol | - | SEEE9163_RS24495 and SEEE9163_RS24490 | -
TPRDPCOAS: triphosphoribosyl-dephospho-CoA synthase | ATP + Dephospho-CoA + H+ <-> Adenine + 2-(5-triphosphoribosyl)-3-dephospho-CoA | cytosol | - | WP_000706208.1 or SEEE9163_RS25795 | -
TRDOXOX: Peptide-methionine thioredoxin-disulfide S-oxidoreductase | H2O + Peptide-L-methionine + Oxidized thioredoxin <-> Peptide-L-methionine (R)-S-oxide + Reduced thioredoxin | cytosol | - | SEEE9163_RS44900 | -